iZ_1308 (pascalaldo/bigg_models_data): Nucleotide Salvage Pathway
Organism: an organism or community that the file does not name
141 reactions and 78 genes.

1. 2',3'-cyclic-nucleotide phosphodiesterase (UMP) (periplasm), EC 3.1.4.16
   2',3'-Cyclic UMP + H2O → H+ + 3'-UMP  (periplasm)
   Genes: Z5824

2. 3'-nucleotidase (UMP) (periplasm), EC 3.1.3.6
   3'-UMP + H2O → Uridine + Phosphate  (periplasm)
   Genes: Z5824

3. 2',3'-cyclic-nucleotide phosphodiesterase (CMP) (periplasm), EC 3.1.4.16
   2',3'-Cyclic CMP + H2O → H+ + 3'-cmp  (periplasm)
   Genes: Z5824

4. 3'-nucleotidase (CMP) (periplasm), EC 3.1.3.6
   3'-cmp + H2O → Cytidine + Phosphate  (periplasm)
   Genes: Z5824

5. 2',3'-cyclic-nucleotide phosphodiesterase (AMP) (periplasm), EC 3.1.4.16
   2',3'-Cyclic AMP + H2O → H+ + 3'-AMP  (periplasm)
   Genes: Z5824

6. 3'-nucleotidase (AMP) (periplasm), EC 3.1.3.6
   3'-AMP + H2O → Adenosine + Phosphate  (periplasm)
   Genes: Z5824

7. 2',3'-cyclic-nucleotide phosphodiesterase (GMP) (periplasm), EC 3.1.4.16
   2',3'-Cyclic GMP + H2O → H+ + 3'-GMP  (periplasm)
   Genes: Z5824

8. 3'-nucleotidase (GMP) (periplasm), EC 3.1.3.6
   H2O + 3'-GMP → Guanosine + Phosphate  (periplasm)
   Genes: Z5824

9. adenylate kinase, EC 2.7.4.3
   AMP + ATP ⇌ 2 ADP  (cytosol)
   Genes: Z0591

10. adentylate kinase (GTP), EC 2.7.4.10, 2.7.4.4
   AMP + GTP ⇌ GDP + ADP  (cytosol)
   Genes: Z0591

11. adenylate cyclase, EC 4.6.1.1
   ATP → cAMP + Diphosphate  (cytosol)
   Genes: Z5322

12. 3',5'-cyclic-nucleotide phosphodiesterase, EC 3.1.4.17, 3.1.4.53
   H2O + cAMP → AMP + H+  (cytosol)
   Genes: Z2221m

13. ADPribose diphosphatase, EC 3.6.1.13
   H2O + ADPribose → AMP + alpha-D-Ribose 5-phosphate + 2 H+  (cytosol)
   Genes: Z4751 or Z4391

14. AMP nucleosidase, EC 3.2.2.4
   AMP + H2O → alpha-D-Ribose 5-phosphate + Adenine  (cytosol)
   Genes: Z3139

15. adenine deaminase, EC 3.5.4.2
   H2O + H+ + Adenine → Hypoxanthine + Ammonium  (cytosol)
   Genes: Z5155

16. hypoxanthine dehydrogenase, EC 1.17.1.4
   Hypoxanthine + H2O + NAD+ → H+ + Xanthine + NADH  (cytosol)
   Genes: Z4205 and Z4206 and Z4207

17. xanthine dehydrogenase, EC 1.17.1.4
   H2O + Xanthine + NAD+ → H+ + NADH + Urate  (cytosol)
   Genes: Z4205 and Z4206 and Z4207

18. xanthine phosphoribosyltransferase, EC 2.4.2.22, 2.4.2.8
   5-Phospho-alpha-D-ribose 1-diphosphate + Xanthine → Diphosphate + Xanthosine 5'-phosphate  (cytosol)
   Genes: Z0299

19. 5'-nucleotidase (XMP), EC 3.1.3.5
   H2O + Xanthosine 5'-phosphate → Xanthosine + Phosphate  (cytosol)
   Genes: Z4052

20. Xanthosine hydrolase, EC 3.2.2.1
   Xanthosine + H2O → Xanthine + D-Ribose  (cytosol)
   Genes: Z0035

21. purine nucleoside phosphorylase Xanthosine, EC 2.4.2.-, 2.4.2.1
   Xanthosine + Phosphate ⇌ alpha-D-Ribose 1-phosphate + Xanthine  (cytosol)
   Genes: xapA

22. purine-nucleoside phosphorylase (Adenosine), EC 2.4.2.1
   Adenosine + Phosphate ⇌ alpha-D-Ribose 1-phosphate + Adenine  (cytosol)
   Genes: Z5986

23. adenine phosphoribosyltransferase, EC 2.4.2.7, 2.4.2.8
   5-Phospho-alpha-D-ribose 1-diphosphate + Adenine → Diphosphate + AMP  (cytosol)
   Genes: Z0586

24. purine-nucleoside phosphorylase (Deoxyadenosine), EC 2.4.2.1
   Deoxyadenosine + Phosphate ⇌ 2-Deoxy-D-ribose 1-phosphate + Adenine  (cytosol)
   Genes: Z5986

25. deoxyuridine phosphorylase, EC 2.4.2.1, 2.4.2.2, 2.4.2.3
   Deoxyuridine + Phosphate ⇌ 2-Deoxy-D-ribose 1-phosphate + Uracil  (cytosol)
   Genes: Z5984 or Z5986

26. purine-nucleoside phosphorylase (Deoxyguanosine), EC 2.4.2.1, 2.4.2.4
   Deoxyguanosine + Phosphate ⇌ 2-Deoxy-D-ribose 1-phosphate + Guanine  (cytosol)
   Genes: Z5986

27. purine-nucleoside phosphorylase (Deoxyinosine), EC 2.4.2.1, 2.4.2.4
   Deoxyinosine + Phosphate ⇌ Hypoxanthine + 2-Deoxy-D-ribose 1-phosphate  (cytosol)
   Genes: Z5986

28. thymidine phosphorylase, EC 2.4.2.2, 2.4.2.4
   Thymidine + Phosphate ⇌ 2-Deoxy-D-ribose 1-phosphate + Thymine  (cytosol)
   Genes: Z5984

29. hypoxanthine phosphoribosyltransferase (Hypoxanthine), EC 2.4.2.8
   Hypoxanthine + 5-Phospho-alpha-D-ribose 1-diphosphate → Diphosphate + IMP  (cytosol)
   Genes: Z0299 or Z0136

30. 5'-nucleotidase (IMP), EC 3.1.3.5, 3.1.3.99
   IMP + H2O → Inosine + Phosphate  (cytosol)
   Genes: Z4052

31. Inosine hydrolase, EC 3.2.2.1, 3.2.2.2, 3.2.2.8
   H2O + Inosine → Hypoxanthine + D-Ribose  (cytosol)
   Genes: Z0035

32. purine-nucleoside phosphorylase (Inosine), EC 2.4.2.1, 2.4.2.15
   Inosine + Phosphate ⇌ Hypoxanthine + alpha-D-Ribose 1-phosphate  (cytosol)
   Genes: Z5986

33. purine-nucleoside phosphorylase (Guanosine), EC 2.4.2.1, 2.4.2.15
   Phosphate + Guanosine ⇌ alpha-D-Ribose 1-phosphate + Guanine  (cytosol)
   Genes: Z5986

34. guanine deaminase, EC 3.5.4.3
   H2O + H+ + Guanine → Ammonium + Xanthine  (cytosol)
   Genes: Z4222

35. guanine phosphoribosyltransferase, EC 2.4.2.22, 2.4.2.7, 2.4.2.8
   5-Phospho-alpha-D-ribose 1-diphosphate + Guanine → Diphosphate + GMP  (cytosol)
   Genes: Z0299 or Z0136

36. guanylate kinase (GMP:ATP), EC 2.7.4.8
   GMP + ATP ⇌ GDP + ADP  (cytosol)
   Genes: Z5074

37. 5'-nucleotidase (GMP), EC 3.1.3.5
   H2O + GMP → Guanosine + Phosphate  (cytosol)
   Genes: Z4052

38. guanosine kinase, EC 2.7.1.73
   ATP + Guanosine → H+ + GMP + ADP  (cytosol)
   Genes: Z0596

39. pyrimidine-nucleoside phosphorylase (uracil), EC 2.4.2.2, 2.4.2.3
   Uridine + Phosphate ⇌ alpha-D-Ribose 1-phosphate + Uracil  (cytosol)
   Genes: Z5353

40. dihydrouracil dehydrogenase (NAD), EC 1.3.1.1
   5,6-dihydrouracil + NAD+ ⇌ H+ + NADH + Uracil  (cytosol)
   Genes: Z3402 and Z3401

41. pyrimidine oxygenase
   O2 + H+ + NADH + Uracil → Ureidoacrylate peracid + NAD+  (cytosol)
   Genes: Z1511 and Z1506

42. peroxyureidoacrylate hydrolase, EC 3.5.1.110
   H2O + Ureidoacrylate peracid → Peroxyaminoacrylate + Carbamate + H+  (cytosol)
   Genes: Z1510

43. carbamate deaminase, EC 3.5.1.110, 4.2.1.104
   Carbamate + 2 H+ → Ammonium + CO2  (cytosol)
   Genes: none (spontaneous)

44. peroxyaminoacrylate reductase
   Peroxyaminoacrylate + NADH → H2O + 3-Aminoacrylate + NAD+  (cytosol)
   Genes: Z1509

45. 3-aminoacrylate hydrolase, EC 3.5.1.-
   H2O + H+ + 3-Aminoacrylate → Ammonium + Malonate semialdehyde  (cytosol)
   Genes: Z1508

46. malonic semialdehyde reductase, EC 1.1.1.-, 1.1.1.298
   NADPH + Malonate semialdehyde + H+ → 3-Hydroxypropanoate + NADP+  (cytosol)
   Genes: Z1507 or Z2158

47. uracil phosphoribosyltransferase, EC 2.4.2.9
   5-Phospho-alpha-D-ribose 1-diphosphate + Uracil → Diphosphate + UMP  (cytosol)
   Genes: Z3761

48. 5'-nucleotidase (UMP), EC 3.1.3.5
   H2O + UMP → Uridine + Phosphate  (cytosol)
   Genes: Z4052 or Z5975

49. uridine kinase (GTP:Uridine), EC 2.7.1.48
   GTP + Uridine → GDP + UMP + H+  (cytosol)
   Genes: Z3234

50. UMP kinase, EC 2.7.4.14, 2.7.4.22, 2.7.4.4
   UMP + ATP ⇌ UDP + ADP  (cytosol)
   Genes: Z1256 or Z0182

51. insosine kinase, EC 2.7.1.73
   Inosine + ATP → IMP + H+ + ADP  (cytosol)
   Genes: Z0596

52. Ap4A synthetase, EC 2.7.7
   2 ATP + H+ → Diphosphate + P1,P4-Bis(5'-adenosyl) tetraphosphate  (cytosol)
   Genes: Z4228

53. Ap4A hydrolase, EC 3.6.1.41
   H2O + P1,P4-Bis(5'-adenosyl) tetraphosphate → 2 H+ + 2 ADP  (cytosol)
   Genes: Z0058

54. Ap5A hydrolase, EC 3.6.1.61
   H2O + P1,P5-Bis(5'-adenosyl) pentaphosphate → ATP + 2 H+ + ADP  (cytosol)
   Genes: Z0058

55. ATP amine hydrolysis (spontaneous), EC 3.5.4.17, 3.5.4.18
   H2O + ATP + H+ → Ammonium + ITP  (cytosol)
   Genes: none (spontaneous)

56. adentylate kinase (ITP)
   ITP + AMP ⇌ IDP + ADP  (cytosol)
   Genes: Z0591

57. nucleoside-triphosphatase (ITP), EC 3.6.1, 3.6.1.5
   H2O + ITP → IDP + H+ + Phosphate  (cytosol)
   Genes: Z5767 or Z5996

58. Nucleoside triphosphate pyrophosphorylase (itp), EC 3.6.1.-, 3.6.1.8, 3.6.1.9
   H2O + ITP → Diphosphate + IMP + H+  (cytosol)
   Genes: Z4299

59. CMP nucleosidase, EC 3.2.2.10
   H2O + CMP → Cytosine + alpha-D-Ribose 5-phosphate  (cytosol)

60. Cytosine deaminase, EC 3.5.4.1
   H2O + H+ + Cytosine → Ammonium + Uracil  (cytosol)
   Genes: Z0433

61. cytidylate kinase (CMP), EC 2.7.4.14, 2.7.4.25
   ATP + CMP ⇌ CDP + ADP  (cytosol)
   Genes: Z1256

62. nucleoside-diphosphate kinase (ATP:CDP), EC 2.7.4.6
   ATP + CDP ⇌ CTP + ADP  (cytosol)
   Genes: Z3781 or Z0591

63. nucleoside-triphosphatase (CTP), EC 3.6.1.15, 3.6.1.5
   H2O + CTP → Phosphate + CDP + H+  (cytosol)
   Genes: Z5767

64. ribonucleoside-diphosphate reductase (CDP), EC 1.17.4.1
   Reduced thioredoxin + CDP → H2O + dCDP + Oxidized thioredoxin  (cytosol)
   Genes: ((Z3489 and Z3491) and Z5291) or ((Z3489 and Z3491) and Z3867)

65. cytidylate kinase (dCMP), EC 2.7.4.13, 2.7.4.14, 2.7.4.25
   dCMP + ATP ⇌ dCDP + ADP  (cytosol)
   Genes: Z1256

66. nucleoside-diphosphate kinase (ATP:dCDP), EC 2.7.4.6
   dCDP + ATP ⇌ dCTP + ADP  (cytosol)
   Genes: Z0591 or Z3781

67. dCTP deaminase, EC 3.5.4.13
   H2O + dCTP + H+ → Ammonium + dUTP  (cytosol)
   Genes: Z3233

68. dUTP diphosphatase, EC 3.6.1.-, 3.6.1.23, 3.6.1.9
   H2O + dUTP → Diphosphate + H+ + dUMP  (cytosol)
   Genes: Z5064 or Z3509

69. 5'-nucleotidase (dUMP), EC 3.1.3.5, 3.1.3.89
   H2O + dUMP → Deoxyuridine + Phosphate  (cytosol)
   Genes: Z3552 or Z4052 or Z5975

70. deoxyuridine kinase (ATP:Deoxyuridine), EC 2.7.1.145, 2.7.1.21
   Deoxyuridine + ATP → H+ + dUMP + ADP  (cytosol)
   Genes: Z2015

71. thymidylate synthase, EC 2.1.1.45
   5,10-Methylenetetrahydrofolate + dUMP → dTMP + 7,8-Dihydrofolate  (cytosol)
   Genes: Z4144

72. dTMP kinase, EC 2.7.4.12, 2.7.4.13, 2.7.4.9
   dTMP + ATP ⇌ dTDP + ADP  (cytosol)
   Genes: Z1737

73. nucleoside-diphosphate kinase (ATP:dTDP), EC 2.7.4.6
   dTDP + ATP ⇌ dTTP + ADP  (cytosol)
   Genes: Z0591 or Z3781

74. Nucleoside triphosphate pyrophosphorylase (dttp), EC 3.6.1.19, 3.6.1.9
   H2O + dTTP → Diphosphate + dTMP + H+  (cytosol)
   Genes: Z4096 or Z3509

75. 5'-nucleotidase (dTMP), EC 3.1.3.35, 3.1.3.5, 3.1.3.89
   H2O + dTMP → Thymidine + Phosphate  (cytosol)
   Genes: Z3552 or Z4052 or Z5975

76. thymidine kinase (ATP:thymidine), EC 2.7.1.145, 2.7.1.21
   ATP + Thymidine → dTMP + H+ + ADP  (cytosol)
   Genes: Z2015

77. uridylate kinase dUMP, EC 2.7.4.13, 2.7.4.4, 2.7.4.9
   ATP + dUMP ⇌ dUDP + ADP  (cytosol)
   Genes: Z0182

78. nucleoside-diphosphate kinase (ATP:dUDP), EC 2.7.4.6
   ATP + dUDP ⇌ dUTP + ADP  (cytosol)
   Genes: Z3781 or Z0591

79. Nucleoside triphosphate pyrophosphorylase (dctp), EC 3.6.1.12, 3.6.1.65, 3.6.1.9
   H2O + dCTP → Diphosphate + dCMP + H+  (cytosol)
   Genes: Z4096 or Z3509 or Z2791

80. 5'-nucleotidase (dCMP), EC 3.1.3.5, 3.1.3.89
   H2O + dCMP → Deoxycytidine + Phosphate  (cytosol)
   Genes: Z4052 or Z3552

81. deoxycytidine deaminase, EC 3.5.4.5
   Deoxycytidine + H2O + H+ → Ammonium + Deoxyuridine  (cytosol)
   Genes: Z3398

82. ribonucleoside-diphosphate reductase (CDP) (glutaredoxin)
   CDP + glutaredoxin (reduced) → H2O + dCDP + glutaredoxin (oxidized)  (cytosol)
   Genes: (Z1076 and (Z3977 and Z3978)) or (Z5037 and (Z3977 and Z3978)) or (Z2676 and (Z3977 and Z3978)) or (Z1701 and (Z3977 and Z3978))

83. Nucleoside triphosphate pyrophosphorylase (ctp), EC 3.6.1.65, 3.6.1.8, 3.6.1.9
   H2O + CTP → Diphosphate + CMP + H+  (cytosol)
   Genes: Z2791 or Z4096

84. ribonucleoside-triphosphate reductase (CTP) (flavodoxin)
   2 Flavodoxin reduced + 2 H+ + CTP → H2O + dCTP + 2 flavodoxin semi oxidized  (cytosol)
   Genes: (Z0832 and Z5469 and Z5848 and Z5847) or (Z4233 and Z5469 and Z5848 and Z5847) or (Z0832 and Z5848) or (Z4233 and Z5848)

85. Gp4G hydrolase
   P1,P4-Bis(5'-guanosyl) tetraphosphate + H2O → 2 GDP + 2 H+  (cytosol)
   Genes: Z0058

86. GTP amine hydrolysis (spontaneous)
   GTP + H2O + H+ → XTP + Ammonium  (cytosol)
   Genes: none (spontaneous)

87. nucleoside-triphosphatase (XTP), EC 3.6.1
   XTP + H2O → XDP + H+ + Phosphate  (cytosol)
   Genes: Z5996

88. Nucleoside triphosphate pyrophosphorylase (xtp), EC 3.6.1.-, 3.6.1.66
   XTP + H2O → Diphosphate + H+ + Xanthosine 5'-phosphate  (cytosol)
   Genes: Z4299

89. guanylate cyclase, EC 4.6.1.1, 4.6.1.2
   GTP → 3',5'-Cyclic GMP + Diphosphate  (cytosol)

90. 3',5'-cyclic-nucleotide phosphodiesterase, EC 3.1.4.17, 3.1.4.35
   H2O + 3',5'-Cyclic GMP → H+ + GMP  (cytosol)
   Genes: Z2221m

91. nucleoside-diphosphate kinase (ATP:GDP), EC 2.7.4.6
   GDP + ATP ⇌ GTP + ADP  (cytosol)
   Genes: Z0591 or Z3781

92. nucleoside-diphosphate kinase (ATP:UDP), EC 2.7.4.6
   ATP + UDP ⇌ UTP + ADP  (cytosol)
   Genes: Z0591 or Z3781

93. Nucleoside triphosphate pyrophosphorylase (utp), EC 3.6.1.8, 3.6.1.9
   H2O + UTP → Diphosphate + UMP + H+  (cytosol)
   Genes: Z4096

94. ribonucleoside-triphosphate reductase (UTP) (flavodoxin)
   2 Flavodoxin reduced + UTP + 2 H+ → dUTP + H2O + 2 flavodoxin semi oxidized  (cytosol)
   Genes: (Z0832 and Z5469 and Z5848 and Z5847) or (Z4233 and Z5469 and Z5848 and Z5847) or (Z0832 and Z5848) or (Z4233 and Z5848)

95. nicotinate-nucleotide adenylyltransferase, EC 2.7.7.1, 2.7.7.18
   Nicotinate D-ribonucleotide + ATP + H+ ⇌ Diphosphate + Deamino-NAD+  (cytosol)
   Genes: Z0786

96. 5'-nucleotidase (XMP), EC 3.1.3.5
   H2O + Xanthosine 5'-phosphate → Phosphate + Xanthosine  (periplasm)
   Genes: Z0599 or Z5654

97. 5'-nucleotidase (IMP), EC 3.1.3.5, 3.1.3.99
   IMP + H2O → Inosine + Phosphate  (periplasm)
   Genes: Z0599 or Z5654

98. 5'-nucleotidase (dIMP) (periplasm)
   dIMP + H2O → Deoxyinosine + Phosphate  (periplasm)
   Genes: Z0599 or Z5654

99. 5'-nucleotidase (dUMP), EC 3.1.3.5, 3.1.3.89
   dUMP + H2O → Deoxyuridine + Phosphate  (periplasm)
   Genes: Z0599 or Z5654

100. 5'-nucleotidase (UMP), EC 3.1.3.5
   UMP + H2O → Uridine + Phosphate  (periplasm)
   Genes: Z0599 or Z5654

101. 5'-nucleotidase (dCMP), EC 3.1.3.5, 3.1.3.89
   dCMP + H2O → Deoxycytidine + Phosphate  (periplasm)
   Genes: Z0599 or Z5654

102. 5'-nucleotidase (CMP), EC 3.1.3.5, 3.1.3.91
   H2O + CMP → Cytidine + Phosphate  (cytosol)
   Genes: Z4052

103. cytidine deaminase, EC 3.5.4.5
   H2O + Cytidine + H+ → Ammonium + Uridine  (cytosol)
   Genes: Z3398

104. cytidine kinase (GTP), EC 2.7.1.213, 2.7.1.48
   GTP + Cytidine → CMP + GDP + H+  (cytosol)
   Genes: Z3234

105. 5'-nucleotidase (CMP), EC 3.1.3.5, 3.1.3.91
   CMP + H2O → Cytidine + Phosphate  (periplasm)
   Genes: Z0599 or Z5654

106. 5'-nucleotidase (dTMP), EC 3.1.3.35, 3.1.3.5, 3.1.3.89
   dTMP + H2O → Phosphate + Thymidine  (periplasm)
   Genes: Z0599 or Z5654

107. 5'-nucleotidase (dAMP), EC 3.1.3.5, 3.1.3.89
   dAMP + H2O → Deoxyadenosine + Phosphate  (periplasm)
   Genes: Z0599 or Z5654

108. 5'-nucleotidase (AMP), EC 3.1.3.5
   AMP + H2O → Adenosine + Phosphate  (cytosol)
   Genes: Z4052

109. Adenosine deaminase, EC 3.5.4.4
   H2O + Adenosine + H+ → Ammonium + Inosine  (cytosol)
   Genes: Z2628

110. adenosine kinase, EC 2.7.1.20, 2.7.1.74
   Adenosine + ATP → AMP + H+ + ADP  (cytosol)
   Genes: Z0591

111. 5'-nucleotidase (AMP), EC 3.1.3.5
   AMP + H2O → Phosphate + Adenosine  (periplasm)
   Genes: Z0599 or Z5654

112. 5'-nucleotidase (dGMP), EC 3.1.3.5, 3.1.3.89
   dGMP + H2O → Deoxyguanosine + Phosphate  (periplasm)
   Genes: Z0599 or Z5654

113. 5'-nucleotidase (GMP), EC 3.1.3.5
   GMP + H2O → Guanosine + Phosphate  (periplasm)
   Genes: Z0599 or Z5654

114. nucleoside-triphosphatase (ATP), EC 3.6.1.15, 3.6.1.3, 3.6.1.5
   H2O + ATP → H+ + Phosphate + ADP  (cytosol)
   Genes: Z0800 or Z5767

115. nucleoside-triphosphatase (GTP), EC 3.6.1.15, 3.6.1.5, 3.6.5.1
   GTP + H2O → GDP + H+ + Phosphate  (cytosol)
   Genes: Z5767

116. nucleoside-triphosphatase (GTP) (periplasm), EC 3.6.1.15, 3.6.1.5, 3.6.5.1
   GTP + H2O → H+ + GDP + Phosphate  (periplasm)
   Genes: Z1397

117. Nucleoside triphosphate pyrophosphorylase (gtp), EC 3.6.1.-, 3.6.1.8, 3.6.1.9
   GTP + H2O → Diphosphate + H+ + GMP  (cytosol)
   Genes: Z0109 or Z4096

118. Nucleoside triphosphate pyrophosphorylase (atp), EC 3.6.1.8, 3.6.1.9
   H2O + ATP → Diphosphate + AMP + H+  (cytosol)
   Genes: Z4096

119. Nucleoside triphosphate tripolyhydrolase
   GTP + H2O → Inorganic triphosphate + Guanosine  (cytosol)
   Genes: Z0171

120. ribonucleoside-diphosphate reductase (ADP), EC 1.17.4.1
   Reduced thioredoxin + ADP → H2O + Oxidized thioredoxin + dADP  (cytosol)
   Genes: ((Z3489 and Z3491) and Z3867) or ((Z3489 and Z3491) and Z5291)

121. deoxyadenylate kinase, EC 2.7.4.11, 2.7.4.13, 2.7.4.3
   dAMP + ATP ⇌ dADP + ADP  (cytosol)
   Genes: Z0591

122. nucleoside-diphosphate kinase (ATP:dADP), EC 2.7.4.6
   dADP + ATP ⇌ ADP + dATP  (cytosol)
   Genes: Z0591 or Z3781

123. dATP amine hydrolysis (spontaneous)
   dATP + H2O + H+ → Ammonium + dITP  (cytosol)
   Genes: none (spontaneous)

124. nucleoside-triphosphatase (dITP)
   H2O + dITP → dIDP + H+ + Phosphate  (cytosol)
   Genes: Z5996

125. Nucleoside triphosphate pyrophosphorylase (ditp), EC 3.6.1.-, 3.6.1.66
   H2O + dITP → Diphosphate + dIMP + H+  (cytosol)
   Genes: Z4299

126. 5'-nucleotidase (dIMP)
   H2O + dIMP → Deoxyinosine + Phosphate  (cytosol)
   Genes: Z3552 or Z4052

127. Nucleoside triphosphate pyrophosphorylase (datp), EC 3.6.1.19, 3.6.1.9
   dATP + H2O → Diphosphate + dAMP + H+  (cytosol)
   Genes: Z4096 or Z2917

128. 5'-nucleotidase (dAMP), EC 3.1.3.5, 3.1.3.89
   H2O + dAMP → Deoxyadenosine + Phosphate  (cytosol)
   Genes: Z3552 or Z4052

129. Deoxyadenosine deaminase, EC 3.5.4.4
   H2O + Deoxyadenosine + H+ → Deoxyinosine + Ammonium  (cytosol)
   Genes: Z2628

130. ribonucleoside-diphosphate reductase (ADP) (glutaredoxin)
   ADP + glutaredoxin (reduced) → H2O + dADP + glutaredoxin (oxidized)  (cytosol)
   Genes: (Z1701 and (Z3977 and Z3978)) or (Z5037 and (Z3977 and Z3978)) or (Z2676 and (Z3977 and Z3978)) or (Z1076 and (Z3977 and Z3978))

131. ribonucleoside-diphosphate reductase (GDP), EC 1.17.4.1
   Reduced thioredoxin + GDP → H2O + dGDP + Oxidized thioredoxin  (cytosol)
   Genes: ((Z3489 and Z3491) and Z5291) or ((Z3489 and Z3491) and Z3867)

132. deoxyguanylate kinase (dGMP:ATP), EC 2.7.4.12, 2.7.4.13, 2.7.4.8
   dGMP + ATP ⇌ dGDP + ADP  (cytosol)
   Genes: Z5074

133. nucleoside-diphosphate kinase (ATP:dGDP), EC 2.7.4.6
   dGDP + ATP ⇌ dGTP + ADP  (cytosol)
   Genes: Z0591 or Z3781

134. Nucleoside triphosphate pyrophosphorylase (dgtp), EC 3.6.1.-, 3.6.1.19, 3.6.1.9
   H2O + dGTP → Diphosphate + dGMP + H+  (cytosol)
   Genes: Z0109 or Z4096

135. 5'-nucleotidase (dGMP), EC 3.1.3.5, 3.1.3.89
   H2O + dGMP → Deoxyguanosine + Phosphate  (cytosol)
   Genes: Z3552 or Z4052

136. Nucleoside triphosphate tripolyhydrolase, EC 3.1.5.1
   H2O + dGTP → Deoxyguanosine + Inorganic triphosphate  (cytosol)
   Genes: Z0171

137. ribonucleoside-diphosphate reductase (GDP) (glutaredoxin)
   GDP + glutaredoxin (reduced) → H2O + dGDP + glutaredoxin (oxidized)  (cytosol)
   Genes: (Z1076 and (Z3977 and Z3978)) or (Z5037 and (Z3977 and Z3978)) or (Z1701 and (Z3977 and Z3978)) or (Z2676 and (Z3977 and Z3978))

138. ribonucleoside-diphosphate reductase (UDP), EC 1.17.4.1
   Reduced thioredoxin + UDP → H2O + dUDP + Oxidized thioredoxin  (cytosol)
   Genes: ((Z3489 and Z3491) and Z5291) or ((Z3489 and Z3491) and Z3867)

139. ribonucleoside-diphosphate reductase (UDP) (glutaredoxin)
   UDP + glutaredoxin (reduced) → H2O + dUDP + glutaredoxin (oxidized)  (cytosol)
   Genes: (Z1076 and (Z3977 and Z3978)) or (Z1701 and (Z3977 and Z3978)) or (Z5037 and (Z3977 and Z3978)) or (Z2676 and (Z3977 and Z3978))

140. ribonucleoside-triphosphate reductase (ATP) (flavodoxin)
   2 Flavodoxin reduced + ATP + 2 H+ → H2O + 2 flavodoxin semi oxidized + dATP  (cytosol)
   Genes: (Z0832 and Z5469 and Z5848 and Z5847) or (Z4233 and Z5469 and Z5848 and Z5847) or (Z0832 and Z5848) or (Z4233 and Z5848)

141. ribonucleoside-triphosphate reductase (GTP) (flavodoxin)
   2 Flavodoxin reduced + GTP + 2 H+ → H2O + dGTP + 2 flavodoxin semi oxidized  (cytosol)
   Genes: (Z0832 and Z5469 and Z5848 and Z5847) or (Z4233 and Z5469 and Z5848 and Z5847) or (Z0832 and Z5848) or (Z4233 and Z5848)